One subsystem of EMBL GEMs Bacillus rubiinfantis, a genome-scale metabolic model of Bacillus rubiinfantis: 16 reactions and 22 genes.
The model file names no subsystems; reactions are grouped by the subsystem or pathway that their identifiers have in BiGG, VMH, KEGG or MetaCyc, so a group may be only a fragment of its pathway.

reaction | equation | compartment | EC | gene rule | PMID
Formate dehydrogenase (quinone-8) (periplasm) | 2 H+ [cytosol] + Ubiquinone-8 [cytosol] + Formate [periplasm] => Ubiquinol-8 [cytosol] + CO2 [periplasm] + H+ [periplasm] | several | - | WP_042354427.1 and WP_042354428.1 | -
Formate Dehydrogenase (menaquinone-8) (periplasm) | 2 H+ [cytosol] + Menaquinone 8 [cytosol] + Formate [periplasm] => Menaquinol 8 [cytosol] + CO2 [periplasm] + H+ [periplasm] | several | - | WP_042354427.1 and WP_042354428.1 | -
Hydrogenase (ubiquinone-8: 2 protons) | 2 H+ [cytosol] + H2 [cytosol] + Ubiquinone-8 [cytosol] => Ubiquinol-8 [cytosol] + 2 H+ [extracellular space] | several | - | WP_042355359.1 and WP_042355360.1 and WP_042355361.1 | -
Hydrogenase (ubiquinone-8: 2 protons) (periplasm) | 2 H+ [cytosol] + H2 [cytosol] + Ubiquinone-8 [cytosol] => Ubiquinol-8 [cytosol] + 2 H+ [periplasm] | several | - | (WP_042355359.1 and WP_042355360.1 and WP_042355361.1) or (WP_042355359.1 and WP_042355361.1 and WP_042356156.1) | -
Hydrogenase (menaquinone8: 2 protons) (periplasm) | 2 H+ [cytosol] + H2 [cytosol] + Menaquinone 8 [cytosol] => Menaquinol 8 [cytosol] + 2 H+ [periplasm] | several | - | (WP_042355359.1 and WP_042355360.1 and WP_042355361.1) or (WP_042355359.1 and WP_042355361.1 and WP_042356156.1) | -
NADH dehydrogenase (menaquinone-8 & 0 protons) | H+ + Menaquinone 8 + NADH => Menaquinol 8 + NAD+ | cytosol | - | WP_042357689.1 | -
NADH dehydrogenase (ubiquinone-8 ) | H+ + NADH + Ubiquinone-8 => NAD+ + Ubiquinol-8 | cytosol | - | WP_042354342.1 | -
NADPH Quinone Reductase (Ubiquinone-8) | H+ + NADPH + Ubiquinone-8 => NADP+ + Ubiquinol-8 | cytosol | - | WP_042354059.1 | -
NADPH Quinone Reductase (Menaquinone-8) | H+ + Menaquinone 8 + NADPH => Menaquinol 8 + NADP+ | cytosol | - | WP_042357689.1 | -
NAD transhydrogenase | NAD+ + NADPH => NADH + NADP+ | cytosol | 1.6.1.3 | WP_042354726.1 | -
Nitrite Reductase (NADH) | 5 H+ + 3 NADH + Nitrite => 2 H2O + 3 NAD+ + Ammonium | cytosol | 1.7.1.4 | WP_042357160.1 and WP_042357162.1 | -
QRr | H+ + NADPH + Ubiquinone => NADP+ + Ubiquinol | cytosol | - | WP_042355879.1 | -
Thioredoxin reductase (NADPH) | H+ + NADPH + Oxidized thioredoxin => NADP+ + Reduced thioredoxin | cytosol | 1.8.1.9 | WP_042353534.1 or WP_042353830.1 or WP_042353876.1 or WP_042353972.1 or WP_042354417.1 or WP_042354491.1 or WP_042354774.1 or WP_042355246.1 or (WP_042353534.1 and WP_042354774.1) or (WP_042354774.1 and WP_042354856.1) | -
Hydrogenase (Demethylmenaquinone-8: 2 protons) | 2-Demethylmenaquinone 8 [cytosol] + 2 H+ [cytosol] + H2 [cytosol] => 2-Demethylmenaquinol 8 [cytosol] + 2 H+ [extracellular space] | several | 1.18.99.1 | WP_042355359.1 and WP_042355360.1 and WP_042355361.1 | -
Trimethylamine N-oxide reductase (demethylmenaquinol 8) | 2-Demethylmenaquinol 8 [cytosol] + H+ [extracellular space] + Trimethylamine N-oxide [extracellular space] => 2-Demethylmenaquinone 8 [cytosol] + H2O [extracellular space] + Trimethylamine [extracellular space] | several | - | - | -
Hydrogenase (Demethylmenaquinone-8: 2 protons) (periplasm) | 2-Demethylmenaquinone 8 [cytosol] + 2 H+ [cytosol] + H2 [cytosol] => 2-Demethylmenaquinol 8 [cytosol] + 2 H+ [periplasm] | several | 1.18.99.1 | (WP_042355359.1 and WP_042355360.1 and WP_042355361.1) or (WP_042355359.1 and WP_042355361.1 and WP_042356156.1) | -

Subsystem: Oxidative Phosphorylation